Lactobacillus plantarum strain PC520 (Tjmoutinho/Lactobacillus), a genome-scale metabolic model of Lactiplantibacillus plantarum: subsystems with one or two reactions
The model file names no subsystems; reactions are grouped by the subsystem or pathway that their identifiers have in BiGG, VMH, KEGG or MetaCyc, so a group may be only a fragment of its pathway.

- H2O + NAD + trans-2-Methyl-5-isopropylhexa-2,5-dienal <=> NADH + 2 H+ + trans-2-Methyl-5-isopropylhexa-2,5-dienoic acid in the cytosol. trans-2-Methyl-5-isopropylhexa-2,5-dienal dehydrogenase (EC 1.2.1.-), encoded by 1590_._601_._peg_._2735.
- H2O + NAD + cis-2-Methyl-5-isopropylhexa-2,5-dienal <=> NADH + 2 H+ + cis-2-Methyl-5-isopropylhexa-2,5-dienoic acid in the cytosol. cis-2-Methyl-5-isopropylhexa-2,5-dienal dehydrogenase (EC 1.2.1.-), encoded by 1590_._601_._peg_._2735.
Subsystem: Limonene and pinene degradation

- S-Ribosylhomocysteine => Homocysteine + 4-5-dihydroxy-2-3-pentanedione in the cytosol. S-ribosylhomocysteine lyase (EC 4.4.1.21), encoded by 1590_._601_._peg_._1046.
Subsystem: S-adenosyl-L-methionine cycle I

- H2O + H+ + Guanosine <=> NH3 + Xanthosine in the cytosol. Guanosine aminohydrolase (EC 3.5.4.15), encoded by 1590_._601_._peg_._2722.
Subsystem: superpathway of purines degradation in plants

- Putrescine + Spermidine <=> 1,3-Propanediamine + Homospermidine in the cytosol. Spermidine:putrescine 4-aminobutyltransferase (propane-1,3-diamine-forming) (EC 2.5.1.44, 2.5.1.45), encoded by 1590_._601_._peg_._2787.
Subsystem: homospermidine biosynthesis

- H2O + PPi => 2 Phosphate + H+ in the cytosol. diphosphate phosphohydrolase (EC 3.6.1.1), encoded by 1590_._601_._peg_._2103.
Subsystem: (aminomethyl)phosphonate degradation

- 2 Putrescine <=> NH3 + Homospermidine in the cytosol. Putrescine:putrescine 4-aminobutyltransferase (ammonia-forming) (EC 2.5.1.44), encoded by 1590_._601_._peg_._2787.
Subsystem: Tropane, piperidine and pyridine alkaloid biosynthesis

- D-Mucic acid => H2O + 5-Dehydro-4-deoxy-D-glucarate in the cytosol. galactarate hydro-lyase (5-dehydro-4-deoxy-D-glucarate-forming) (EC 4.2.1.42), encoded by 1590_._601_._peg_._1430.
- Phosphate + H+ + GDP-L-galactose <=> GDP + L-Galactose 1-phosphate in the cytosol. rxn07493 (EC 2.7.7.-, 2.7.7.69), encoded by 1590_._601_._peg_._2133.
Subsystem: Ascorbate and aldarate metabolism

- H2O + Inositol 1-phosphate => Phosphate + L-Inositol in the cytosol. 1D-myo-Inositol 1-phosphate phosphohydrolase (EC 3.1.3.25), encoded by 1590_._601_._peg_._2363.
- H2O + Inositol 4-phosphate => Phosphate + L-Inositol in the cytosol. 1D-myo-Inositol 4-phosphate phosphohydrolase (EC 3.1.3.25), encoded by 1590_._601_._peg_._2363.
Subsystem: Inositol phosphate metabolism

- H2O + NAD + beta-Alanopine <=> NADH + Pyruvate + H+ + beta-Alanine in the cytosol. N-(D-1-carboxyethyl)-beta-alanine:NAD+ oxidoreductase (beta-alanine-forming) (EC 1.5.1.26), encoded by 1590_._601_._peg_._2129.
Subsystem: pyruvate fermentation to opines

- H2O + 2 H+ + Citrulline <=> CO2 + NH3 + Ornithine in the cytosol. L-Citrulline N5-carbamoyldihydrolase (EC 3.5.1.20), encoded by 1590_._601_._peg_._201 or 1590_._601_._peg_._2736 or 1590_._601_._peg_._406 or 1590_._601_._peg_._69.
Subsystem: L-proline biosynthesis II (from arginine)

- UDP-N-acetyl-D-mannosamine + Undecaprenyl diphospho N-acetyl-glucosamine <=> UDP + N-Acetyl-beta-D-mannosaminyl-1,4-N-acetyl-D- glucosaminyldiphosphoundecaprenol in the cytosol. UDP-N-acetyl-D-mannosamine:N-acetyl-beta-D-glucosaminyldiphosphoundecaprenol beta-1,4-N-acetylmannosaminyltransferase (EC 2.4.1.187), encoded by 1590_._601_._peg_._845.
Subsystem: poly(ribitol phosphate) wall teichoic acid biosynthesis I (B. subtilis)

- 2 Sucrose <=> D-Glucose + 1F-beta-D-Fructosylsucrose in the cytosol. sucrose:sucrose 1'-beta-D-fructosyltransferase (EC 2.4.1.99), encoded by 1590_._601_._peg_._2905 or 1590_._601_._peg_._3438 or 1590_._601_._peg_._846.
Subsystem: fructan biosynthesis

- Glycerol [cytosol] <=> Glycerol [extracellular]. glycerol transport in/out via diffusion reversible, encoded by 1590_._601_._peg_._125 or 1590_._601_._peg_._1417 or 1590_._601_._peg_._3377 or 1590_._601_._peg_._443 or 1590_._601_._peg_._497 or 1590_._601_._peg_._681.
Subsystem: glycerol degradation I

- ATP + Dephospho-CoA <=> Adenine + 2'-(5''-triphosphoribosyl)-3'-dephospho-CoA in the cytosol. ATP:3'-dephospho-CoA 5-triphosphoribosyltransferase (EC 2.4.2.52, 2.7.8.25), encoded by 1590_._601_._peg_._2572.
Subsystem: citrate lyase activation

- L-Arginine + Glyceraldehyde3-phosphate <=> Phosphate + H+ + L-N2-(2-Carboxyethyl)arginine in the cytosol. rxn03762 (EC 2.5.1.66), encoded by 1590_._601_._peg_._2560 or 1590_._601_._peg_._787.
Subsystem: Clavulanic acid biosynthesis

- H2O + Acetyl-CoA + Acetoacetyl-CoA => CoA + H+ + HMG-CoA in the cytosol. acetyl-CoA:acetoacetyl-CoA C-acetyltransferase (thioester-hydrolysing, carboxymethyl-forming) (EC 2.3.3.10, 4.1.3.5), encoded by 1590_._601_._peg_._2289.
Subsystem: Synthesis and degradation of ketone bodies

- 2 GSH + 15(S)-HPETE <=> H2O + Oxidized glutathione + 15(S)-HETE in the cytosol. Glutathione: 15-HPETE oxidoreductase (EC 1.11.1.9), encoded by 1590_._601_._peg_._542.
- 2 GSH + 5(S)-HPETE <=> H2O + Oxidized glutathione + 5-HETE in the cytosol. Glutathione: 5-HPETE oxidoreductase (EC 1.11.1.9), encoded by 1590_._601_._peg_._542.
Subsystem: Arachidonic acid metabolism

- CMP + 2 H+ + Plasmenylethanolamine <=> CDPethanolamine + 1-Alkenyl-2-acylglycerol in the cytosol. rxn07261 (EC 2.7.8.1), encoded by 1590_._601_._peg_._2409.
- CDPethanolamine + 1-Alkyl-2-acylglycerol <=> CMP + 2 H+ + 1-Alkyl-2-acylglycerophosphoethanolamine in the cytosol. CDPethanolamine:1-alkyl-2-acylglycerol ethanolaminephosphotransferase (EC 2.7.8.1), encoded by 1590_._601_._peg_._2409.
Subsystem: Ether lipid metabolism

- ATP + Lipoate <=> PPi + Lipoyl-AMP in the cytosol. ATP:lipoate adenylyltransferase (EC 2.7.7.63), encoded by 1590_._601_._peg_._2794 or 1590_._601_._peg_._2870.
Subsystem: Lipoic acid metabolism

- UDP-galactose + Undecaprenylphosphate <=> UMP + alpha-D-Galactosyl-diphosphoundecaprenol in the cytosol. UDP galactose:undecaprenyl-phosphate galactose phosphotransferase (EC 2.7.8.6), encoded by 1590_._601_._peg_._1477 or 1590_._601_._peg_._2325.
Subsystem: succinoglycan biosynthesis

- H2O + NAD + 1-Hydroxy-2-naphthaldehyde <=> NADH + 2 H+ + 1-Hydroxy-2-naphthoate in the cytosol. rxn03921 (EC 1.2.1.-), encoded by 1590_._601_._peg_._2735.
- H2O + NAD + o-Formylbenzoic acid <=> NADH + 2 H+ + Phthalate in the cytosol. 2-formylbenzoate:NAD+ oxidoreductase (EC 1.2.1.78), encoded by 1590_._601_._peg_._2735.
Subsystem: Polycyclic aromatic hydrocarbon degradation

- NAD + trans-3-Chloro-2-propene-1-ol <=> NADH + H+ + 3-Chloroallyl aldehyde in the cytosol. trans-3-Chloro-2-propene-1-ol:NAD+ oxidoreductase (EC 1.1.1.1), encoded by 1590_._601_._peg_._1944 or 1590_._601_._peg_._2997 or 1590_._601_._peg_._3158 or 1590_._601_._peg_._324 or 1590_._601_._peg_._640.
- NAD + cis-3-Chloro-2-propene-1-ol <=> NADH + H+ + cis-3-Chloroallyl aldehyde in the cytosol. cis-3-Chloro-2-propene-1-ol:NAD+ oxidoreductase (EC 1.1.1.1), encoded by 1590_._601_._peg_._1944 or 1590_._601_._peg_._2997 or 1590_._601_._peg_._3158 or 1590_._601_._peg_._324 or 1590_._601_._peg_._640.
Subsystem: Chloroalkane and chloroalkene degradation

- S-Adenosyl-L-methionine + Apigenin <=> S-Adenosyl-homocysteine + H+ + Acacetin in the cytosol. S-Adenosyl-L-methionine:5,7,4'-trihydroxyflavone 4'-O-methyltransferase (EC 2.1.1.75), encoded by 1590_._601_._peg_._1977 or 1590_._601_._peg_._3269.
Subsystem: Flavone and flavonol biosynthesis

- ACTN <=> (S)-Acetoin in the cytosol. (R)-Acetoin racemase (EC 5.1.2.4), encoded by 1590_._601_._peg_._1906.
Subsystem: Butanoate metabolism

- Isopentenyldiphosphate + Farnesyldiphosphate => PPi + H+ + trans,trans,cis-Geranylgeranyl diphosphate in the cytosol. Farnesyl diphosphate:Isopentenyl diphosphate farnesyl cistransferase (EC 2.5.1.-), encoded by 1590_._601_._peg_._2274.
Subsystem: rubber biosynthesis

- H2O + NADP + Nitrite <=> NADPH + H+ + Nitrate in the cytosol. nitrite:NADP+ oxidoreductase (EC 1.7.1.2, 1.7.1.3), encoded by 1590_._601_._peg_._3356.
Subsystem: Nitrogen metabolism

- DMAPP + Leachianone G <=> PPi + H+ + Sophoraflavanone G in the cytosol. dimethylallyl-diphosphate:leachianone-G 2''-dimethylallyltransferase (EC 2.5.1.71), encoded by 1590_._601_._peg_._1867.
Subsystem: sophoraflavanone G biosynthesis

- NAD + Galactitol 1-phosphate <=> NADH + L-Tagatose 6-phosphate in the cytosol. galactitol-1-phosphate:NAD+ oxidoreductase (EC 1.1.1.251), encoded by 1590_._601_._peg_._210.
Subsystem: galactitol degradation

- Phosphoenolpyruvate + Glycerone <=> Pyruvate + Glycerone-phosphate in the cytosol. Phosphoenolpyruvate:glycerone phosphotransferase (EC 2.7.1.121), encoded by 1590_._601_._peg_._496 or 1590_._601_._peg_._496 or 1590_._601_._peg_._495 or (1590_._601_._peg_._493 or 1590_._601_._peg_._494).
Subsystem: glycerol degradation V

- NAD + 1-Alcohol <=> NADH + H+ + RCHO in the cytosol. primary_alcohol:NAD+ oxidoreductase (EC 1.1.1.1, 1.1.1.71), encoded by 1590_._601_._peg_._1944 or 1590_._601_._peg_._2997 or 1590_._601_._peg_._3158 or 1590_._601_._peg_._324 or 1590_._601_._peg_._640.
- 2 Acetyl-CoA => CoA + Acetoacetyl-CoA in the cytosol. Acetyl-CoA:acetyl-CoA C-acetyltransferase (EC 2.3.1.9), no gene assigned.
Subsystem: Fatty Acid Degradation

- NAD + 6-Phospho-D-gluconate <=> NADH + CO2 + D-Ribulose5-phosphate in the cytosol. rxn11040 (EC 1.1.1.343, 1.1.1.44), encoded by 1590_._601_._peg_._1495 or 1590_._601_._peg_._1832.
Subsystem: heterolactic fermentation

- ADP [cytosol] + Phosphate [cytosol] + 4 H+ [extracellular] <=> H2O [cytosol] + ATP [cytosol] + 3 H+ [cytosol]. F(1)-ATPase (EC 3.6.3.14, 7.1.2.2), encoded by 1590_._601_._peg_._2561 and 1590_._601_._peg_._2562 and 1590_._601_._peg_._2563 and 1590_._601_._peg_._2564.
Subsystem: ATP biosynthesis

- L-Alanine <=> D-Alanine in the cytosol. alanine racemase (EC 5.1.1.1), encoded by 1590_._601_._peg_._800 or 1590_._601_._peg_._1817.
- ATP + 2 D-Alanine => ADP + Phosphate + H+ + Ala-Ala in the cytosol. D-AlanineD-Alanine ligase (ADP-forming) (EC 6.3.2.4), no gene assigned.
Subsystem: D-Alanine metabolism

- L-Malate <=> H2O + Fumarate in the cytosol. (S)-malate hydro-lyase (fumarate-forming) (EC 4.2.1.2), encoded by 1590_._601_._peg_._1361.
Subsystem: Citrate cycle (TCA cycle)

- CTP + KDO => PPi + H+ + CMP-KDO in the cytosol. CTP:3-deoxy-D-manno-octulosonate cytidylyltransferase (EC 2.7.7.38), encoded by 1590_._601_._peg_._2273.
Subsystem: Lipopolysaccharide biosynthesis

- D-Lactate + Ubiquinone-8 => Pyruvate + Ubiquinol-8 in the cytosol. D-lactate dehydrogenase (EC 1.1.-.-, 1.1.2.4, 1.1.5.-), encoded by 1590_._601_._peg_._1138 or 1590_._601_._peg_._2280.
Subsystem: superpathway of methylglyoxal degradation

- NADH + H+ + Ubiquinone-8 => NAD + Ubiquinol-8 in the cytosol. dihydronicotinamide adenine dinucleotide-coenzyme Q reductase (EC 1.6.5.2, 1.6.5.3, 1.6.5.9), encoded by 1590_._601_._peg_._623.
Subsystem: aerobic respiration I (cytochrome c)

- H2O + 2'-Hydroxybiphenyl-2-sulfinate <=> Sulfite + 2-Biphenylol in the cytosol. 2'-hydroxybiphenyl-2-sulfinate sulfohydrolase (EC 3.13.1.3), encoded by 1590_._601_._peg_._500 or 1590_._601_._peg_._514 or 1590_._601_._peg_._518.
Subsystem: dibenzothiophene desulfurization

- H2O + 3-Ketolactose <=> beta-D-Glucose + 3-Keto-beta-D-galactose in the cytosol. 3-Ketolactose galactohydrolase (EC 3.2.1.23), encoded by 1590_._601_._peg_._153.
Subsystem: lactose degradation II

- Violaxanthin <=> Neoxanthin in the cytosol. violaxanthin-neoxanthin isomerase (epoxide-opening) (EC 5.3.99.9), encoded by 1590_._601_._peg_._3265 or 1590_._601_._peg_._875.
- 9'-cis-Neoxanthin <=> 9-cis-Violaxanthin in the cytosol. violaxanthin-neoxanthin isomerase (epoxide-opening) (EC 5.3.99.9), encoded by 1590_._601_._peg_._3265 or 1590_._601_._peg_._875.
Subsystem: Carotenoid biosynthesis

- (Z)-Phenylacetaldehyde oxime <=> H2O + Benzyl cyanide in the cytosol. (Z)-phenylacetaldehyde-oxime hydro-lyase (EC 4.99.1.7), encoded by 1590_._601_._peg_._800.
Subsystem: Cyanoamino acid metabolism

- Isopentenyldiphosphate + Geranylgeranyl diphosphate => PPi + H+ + pendp in the cytosol. geranylgeranyl-diphosphate:isopentenyl-diphosphate transtransferase (EC 2.5.1.81), encoded by (1590_._601_._peg_._1322 or 1590_._601_._peg_._1379) or 1590_._601_._peg_._1323.
Subsystem: ophiobolin F biosynthesis

- NADH + H+ + Chloral hydrate <=> H2O + NAD + Trichloroethanol in the cytosol. Trichloroethanol:NAD+ oxidoreductase (EC 1.1.1.1), encoded by 1590_._601_._peg_._1944 or 1590_._601_._peg_._2997 or 1590_._601_._peg_._3158 or 1590_._601_._peg_._324 or 1590_._601_._peg_._640.
Subsystem: Metabolism of xenobiotics by cytochrome P450

- CMP-N-acetylneuraminate + GM3 <=> CMP + H+ + GD3 in the cytosol. CMP-N-acetylneuraminate:alpha-N-acetylneuraminyl-2,3-beta-D-galactoside alpha-2,8-N-acetylneuraminyltransferase (EC 2.4.99.8), encoded by 1590_._601_._peg_._1888.
- H2O + GM1 <=> Galactose + GM2 in the cytosol. D-Galactosyl-N-acetyl-D-galactosaminyl-(N-acetylneuraminyl)-D- galactosyl-D-glucosylceramide galactohydrolase (EC 3.2.1.23), encoded by 1590_._601_._peg_._153.
Subsystem: Glycosphingolipid biosynthesis - ganglio series

- H+ + 4-Carboxymuconolactone => CO2 + 3-oxoadipate-enol-lactone in the cytosol. 4-Carboxymuconolactone carboxy-lyase (EC 4.1.1.44), encoded by 1590_._601_._peg_._2978 or 1590_._601_._peg_._3236.
- H2O + NAD + CO2 + Quinol => NADH + O2 + 2 H+ + 4-Hydroxybenzoate in the cytosol. 4-hydroxybenzoate,NADH:oxygen oxidoreductase (1-hydroxylating, decarboxylating) (EC 1.14.13.64), no gene assigned.
Subsystem: Benzoate degradation

- Homocysteine + S-Methyl-L-methionine <=> 2 L-Methionine + H+ in the cytosol. S-methylmethionine homocysteine transmethylase (EC 2.1.1.10), encoded by 1590_._601_._peg_._1534.
Subsystem: L-methionine salvage from L-homocysteine

- ATP + DMAPP <=> PPi + H+ + Isopentenyl-ATP in the cytosol. 2-Isopentenyl-diphosphate:ATP delta2-isopentenyltransferase (EC 2.5.1.-, 2.5.1.112), encoded by 1590_._601_._peg_._14.
- ADP + DMAPP <=> PPi + H+ + Isopentenyl-ADP in the cytosol. 2-Isopentenyl-diphosphate:ADP delta2-isopentenyltransferase (EC 2.5.1.-, 2.5.1.112), encoded by 1590_._601_._peg_._14.
Subsystem: Zeatin biosynthesis

- NADPH + H+ + N2-Acetyl-L-aminoadipyl-delta-phosphate => NADP + Phosphate + N2-Acetyl-L-aminoadipate semialdehyde in the cytosol. rxn04658 (EC 1.2.1.-), encoded by 1590_._601_._peg_._2735.
Subsystem: L-lysine biosynthesis V

- Farnesyldiphosphate <=> PPi + H+ + alpha-Farnesene in the cytosol. (2E,6E)-farnesyl-diphosphate lyase [(3E,6E)-alpha-farnesene-forming] (EC 4.2.3.46), encoded by 1590_._601_._peg_._2260.
Subsystem: Sesquiterpenoid and triterpenoid biosynthesis

- PRPP + 5-FU <=> PPi + 5-Fluorouridine monophosphate in the cytosol. 5-fluorouridine monophosphate:diphosphate phospho-alpha-D-ribosyl-transferase (EC 2.4.2.10), encoded by 1590_._601_._peg_._2861.
- H2O + H+ + 5'-Deoxy-5-fluorocytidine <=> NH3 + Doxifluridine in the cytosol. 5'-deoxy-5-fluorocytidine aminohydrolase (EC 3.5.4.5), encoded by 1590_._601_._peg_._1885.
Subsystem: Drug metabolism - other enzymes

- H2O + Acrylamide => NH3 + Acrylate in the cytosol. AMID5 (EC 3.5.1.4), encoded by 1590_._601_._peg_._730.
Subsystem: Styrene degradation

- CO2 + 2-Oxobutyrate <=> H+ + Methyloxaloacetate in the cytosol. methyloxaloacetate carboxy-lyase (2-oxobutanoate-forming) (EC 4.1.1.3), encoded by 1590_._601_._peg_._2012.
Subsystem: C5-Branched dibasic acid metabolism

- O2 + 2 p-hydroxyphenylpyruvate <=> 2 CO2 + 2 4-Hydroxyphenylacetate in the cytosol. 4-Hydroxyphenylpyruvate:oxygen oxidoreductase (decarboxylating) (EC 1.2.3.13), encoded by 1590_._601_._peg_._1117 or 1590_._601_._peg_._1120 or 1590_._601_._peg_._249 or 1590_._601_._peg_._251 or 1590_._601_._peg_._2783.
- NAD + 3,4-Dihydroxyphenylethyleneglycol <=> NADH + H+ + 3,4-Dihydroxymandelaldehyde in the cytosol. 3,4-Dihydroxyphenylethyleneglycol:NAD+ oxidoreductase (EC 1.1.1.1), encoded by 1590_._601_._peg_._1944 or 1590_._601_._peg_._2997 or 1590_._601_._peg_._3158 or 1590_._601_._peg_._324 or 1590_._601_._peg_._640.
Subsystem: Tyrosine metabolism

- ATP + Sedoheptulose7-phosphate <=> ADP + H+ + Sedoheptulose 1,7-bisphosphate in the cytosol. ATP:Sedoheptulose 7-phosphate 1-phosphotransferase (EC 2.7.1.11), encoded by 1590_._601_._peg_._2156 or (1590_._601_._peg_._1281 or 1590_._601_._peg_._1558).
Subsystem: sedoheptulose bisphosphate bypass

- NADP + D-glucose-6-phosphate <=> NADPH + H+ + 6-phospho-D-glucono-1-5-lactone in the cytosol. D-glucose-6-phosphate:NADP+ 1-oxidoreductase (EC 1.1.1.363, 1.1.1.49), encoded by 1590_._601_._peg_._2826.
Subsystem: pentose phosphate pathway (oxidative branch) I

- D-Arabinonate <=> H2O + 2-Dehydro-3-deoxy-D-xylonate in the cytosol. D-Arabinonate hydro-lyase (EC 4.2.1.5), encoded by 1590_._601_._peg_._472.
Subsystem: superpathway of pentose and pentitol degradation

- NAD + CoA + 4MOP => NADH + CO2 + Isovaleryl-CoA in the cytosol. 4-methyl-2-oxopentanoate:NAD+ oxidoreductase (CoA-mehtylpropanoylating) (EC 1.2.1.25), no gene assigned.
Subsystem: L-leucine degradation I

- S-Adenosyl-homocysteine + H+ + BET => S-Adenosyl-L-methionine + Dimethylglycine in the cytosol. S-adenosyl-L-methionine:N,N-dimethylglycine N-methyltransferase (EC 2.1.1.-, 2.1.1.157, 2.1.1.161), no gene assigned.
- S-Adenosyl-homocysteine + H+ + Dimethylglycine => S-Adenosyl-L-methionine + Sarcosine in the cytosol. S-adenosyl-L-methionine:sarcosine N-methyltransferase (EC 2.1.1.-, 2.1.1.156, 2.1.1.157), no gene assigned.
Subsystem: glycine betaine biosynthesis IV (from glycine)

- NAD + CoA + 3MOP => NADH + CO2 + 2-Methylbutyryl-CoA in the cytosol. (S)-3-methyl-2-oxopentanoate:NAD+ 2-oxidoreductase (CoA-methylbutanoylating) (EC 1.2.1.-, 1.2.1.25), no gene assigned.
Subsystem: L-isoleucine degradation I

- UDP-N-acetylglucosamine + Undecaprenylphosphate => UMP + Undecaprenyl diphospho N-acetyl-glucosamine in the cytosol. UDP-N-acetyl-D-glucosamine:undecaprenyl-phosphate N-acetyl-D-glucosamine phosphotransferase (EC 2.7.8.33), no gene assigned.
Subsystem: enterobacterial common antigen biosynthesis

- NADP + 2 PPi + H+ + Supraene => NADPH + 2 Farnesyldiphosphate in the cytosol. Squalene synthase (EC 2.5.1.21), no gene assigned.
Subsystem: superpathway of ergosterol biosynthesis I